A KEGG organism pathway
Organism: Bacillus subtilis subsp. subtilis 168 (Prokaryotes > Bacteria > Bacilli > Bacillus) (part 1 of 3)

Reaction sequence 1
(1) Pyruvate <=> (S)-2-Acetolactate. (S)-2-Acetolactate + CO2 <=> 2 Pyruvate (R00226, EC 2.2.1.6). Catalysed by acetolactate synthase I/II/III large subunit: ilvB (BSU28310), alsS (BSU36010); acetolactate synthase I/III small subunit: ilvH (BSU28300).
(2) (S)-2-Acetolactate <=> 3-Hydroxy-3-methyl-2-oxobutanoic acid (R05071, EC 1.1.1.86). Catalysed by ketol-acid reductoisomerase: ilvC (BSU28290).
(3) 3-Hydroxy-3-methyl-2-oxobutanoic acid <=> (R)-2,3-Dihydroxy-3-methylbutanoate. (R)-2,3-Dihydroxy-3-methylbutanoate + NADP+ <=> 3-Hydroxy-3-methyl-2-oxobutanoic acid + NADPH + H+ (R04440, EC 1.1.1.86). Catalysed by ketol-acid reductoisomerase: ilvC.
  Alternative to steps 2-3: (S)-2-Acetolactate => (R)-2,3-Dihydroxy-3-methylbutanoate. (R)-2,3-Dihydroxy-3-methylbutanoate + NADP+ <=> (S)-2-Acetolactate + NADPH + H+ (R04439, EC 1.1.1.86). Catalysed by ketol-acid reductoisomerase: ilvC.
(4) (R)-2,3-Dihydroxy-3-methylbutanoate <=> 3-Methyl-2-oxobutanoic acid. (R)-2,3-Dihydroxy-3-methylbutanoate <=> 3-Methyl-2-oxobutanoic acid + H2O (R04441, EC 4.2.1.9). Catalysed by dihydroxy-acid dehydratase: ilvD (BSU21870).
(5) 3-Methyl-2-oxobutanoic acid <=> L-Valine. L-Valine + 2-Oxoglutarate <=> 3-Methyl-2-oxobutanoic acid + L-Glutamate (R01214, EC 2.6.1.42). Catalysed by branched-chain amino acid aminotransferase: ybgE (BSU02390), ywaA (BSU38550).
(6) New starting compound: 2-Oxobutanoate <=> (S)-2-Aceto-2-hydroxybutanoate. Pyruvate + 2-Oxobutanoate <=> (S)-2-Aceto-2-hydroxybutanoate + CO2 (R08648, EC 2.2.1.6). Catalysed by acetolactate synthase I/II/III large subunit: ilvB, alsS; acetolactate synthase I/III small subunit: ilvH.
(7) (S)-2-Aceto-2-hydroxybutanoate <=> (R)-3-Hydroxy-3-methyl-2-oxopentanoate (R05069, EC 1.1.1.86). Catalysed by ketol-acid reductoisomerase: ilvC.
(8) (R)-3-Hydroxy-3-methyl-2-oxopentanoate <=> (R)-2,3-Dihydroxy-3-methylpentanoate. (R)-2,3-Dihydroxy-3-methylpentanoate + NADP+ <=> (R)-3-Hydroxy-3-methyl-2-oxopentanoate + NADPH + H+ (R05068, EC 1.1.1.86). Catalysed by ketol-acid reductoisomerase: ilvC.
(9) (R)-2,3-Dihydroxy-3-methylpentanoate <=> (S)-3-Methyl-2-oxopentanoic acid. (R)-2,3-Dihydroxy-3-methylpentanoate <=> (S)-3-Methyl-2-oxopentanoic acid + H2O (R05070, EC 4.2.1.9). Catalysed by dihydroxy-acid dehydratase: ilvD.
(10) (S)-3-Methyl-2-oxopentanoic acid <=> L-Isoleucine. L-Isoleucine + 2-Oxoglutarate <=> (S)-3-Methyl-2-oxopentanoic acid + L-Glutamate (R02199, EC 2.6.1.42). Catalysed by branched-chain amino acid aminotransferase: ybgE, ywaA.

Reaction sequence 2
(1) 5-Phospho-alpha-D-ribose 1-diphosphate <=> 1-(5-Phospho-D-ribosyl)-ATP. 1-(5-Phospho-D-ribosyl)-ATP + Diphosphate <=> ATP + 5-Phospho-alpha-D-ribose 1-diphosphate (R01071, EC 2.4.2.17). Catalysed by ATP phosphoribosyltransferase: hisG (BSU34920); ATP phosphoribosyltransferase regulatory subunit: hisZ (BSU34930).
(2) 1-(5-Phospho-D-ribosyl)-ATP <=> Phosphoribosyl-AMP. 1-(5-Phospho-D-ribosyl)-ATP + H2O <=> Phosphoribosyl-AMP + Diphosphate (R04035, EC 3.6.1.31). Catalysed by phosphoribosyl-AMP cyclohydrolase / phosphoribosyl-ATP pyrophosphohydrolase: hisI (BSU34860).
(3) Phosphoribosyl-AMP <=> 5-(5-Phospho-D-ribosylaminoformimino)-1-(5-phosphoribosyl)-imidazole-4-carboxamide. Phosphoribosyl-AMP + H2O <=> 5-(5-Phospho-D-ribosylaminoformimino)-1-(5-phosphoribosyl)-imidazole-4-carboxamide (R04037, EC 3.5.4.19). Catalysed by phosphoribosyl-AMP cyclohydrolase / phosphoribosyl-ATP pyrophosphohydrolase: hisI.
(4) 5-(5-Phospho-D-ribosylaminoformimino)-1-(5-phosphoribosyl)-imidazole-4-carboxamide <=> N-(5'-Phospho-D-1'-ribulosylformimino)-5-amino-1-(5''-phospho-D-ribosyl)-4-imidazolecarboxamide (R04640, EC 5.3.1.16). Catalysed by phosphoribosylformimino-5-aminoimidazole carboxamide ribotide isomerase: hisA (BSU34880).
(5) N-(5'-Phospho-D-1'-ribulosylformimino)-5-amino-1-(5''-phospho-D-ribosyl)-4-imidazolecarboxamide <=> D-erythro-1-(Imidazol-4-yl)glycerol 3-phosphate. N-(5'-Phospho-D-1'-ribulosylformimino)-5-amino-1-(5''-phospho-D-ribosyl)-4-imidazolecarboxamide + L-Glutamine <=> D-erythro-1-(Imidazol-4-yl)glycerol 3-phosphate + 1-(5'-Phosphoribosyl)-5-amino-4-imidazolecarboxamide + L-Glutamate (R04558, EC 4.3.2.10). Catalysed by imidazole glycerol-phosphate synthase subunit HisF: hisF (BSU34870); imidazole glycerol-phosphate synthase subunit HisH: hisH (BSU34890).
(6) D-erythro-1-(Imidazol-4-yl)glycerol 3-phosphate <=> 3-(Imidazol-4-yl)-2-oxopropyl phosphate. D-erythro-1-(Imidazol-4-yl)glycerol 3-phosphate <=> 3-(Imidazol-4-yl)-2-oxopropyl phosphate + H2O (R03457, EC 4.2.1.19). Catalysed by imidazoleglycerol-phosphate dehydratase: hisB (BSU34900).
(7) 3-(Imidazol-4-yl)-2-oxopropyl phosphate <=> L-Histidinol phosphate. L-Histidinol phosphate + 2-Oxoglutarate <=> 3-(Imidazol-4-yl)-2-oxopropyl phosphate + L-Glutamate (R03243, EC 2.6.1.9). Catalysed by histidinol-phosphate aminotransferase: hisC (BSU22620).
(8) L-Histidinol phosphate <=> L-Histidinol. L-Histidinol phosphate + H2O <=> L-Histidinol + Orthophosphate (R03013, EC 3.1.3.15). Catalysed by histidinol-phosphatase (PHP family): hisJ (BSU29620).
(9) L-Histidinol <=> L-Histidinal. L-Histidinol + NAD+ <=> L-Histidinal + NADH + H+ (R03012, EC 1.1.1.23). Catalysed by histidinol dehydrogenase: hisD (BSU34910).
(10) L-Histidinal <=> L-Histidine. L-Histidinal + H2O + NAD+ <=> L-Histidine + NADH + H+ (R01163, EC 1.1.1.23). Catalysed by histidinol dehydrogenase: hisD.

Reaction sequence 3
(1) GTP <=> 2,5-Diamino-6-(5-phospho-D-ribosylamino)pyrimidin-4(3H)-one. GTP + 4 H2O <=> Formate + 2,5-Diamino-6-(5-phospho-D-ribosylamino)pyrimidin-4(3H)-one + 2 Orthophosphate (R00425, EC 3.5.4.25). Catalysed by 3,4-dihydroxy 2-butanone 4-phosphate synthase / GTP cyclohydrolase II: ribA (BSU23260).
(2) 2,5-Diamino-6-(5-phospho-D-ribosylamino)pyrimidin-4(3H)-one <=> 5-Amino-6-(5'-phosphoribosylamino)uracil. 2,5-Diamino-6-(5-phospho-D-ribosylamino)pyrimidin-4(3H)-one + H2O <=> 5-Amino-6-(5'-phosphoribosylamino)uracil + Ammonia (R03459, EC 3.5.4.26). Catalysed by diaminohydroxyphosphoribosylaminopyrimidine deaminase / 5-amino-6-(5-phosphoribosylamino)uracil reductase: ribD (BSU23280).
(3) 5-Amino-6-(5'-phosphoribosylamino)uracil <=> 5-Amino-6-(5'-phospho-D-ribitylamino)uracil. 5-Amino-6-(5'-phospho-D-ribitylamino)uracil + NADP+ <=> 5-Amino-6-(5'-phosphoribosylamino)uracil + NADPH + H+ (R03458, EC 1.1.1.193). Catalysed by diaminohydroxyphosphoribosylaminopyrimidine deaminase / 5-amino-6-(5-phosphoribosylamino)uracil reductase: ribD.
(4) 5-Amino-6-(5'-phospho-D-ribitylamino)uracil <=> 5-Amino-6-(1-D-ribitylamino)uracil. 5-Amino-6-(5'-phospho-D-ribitylamino)uracil + H2O <=> 5-Amino-6-(1-D-ribitylamino)uracil + Orthophosphate (R07280, EC 3.1.3.104). Catalysed by 5-amino-6-(5-phospho-D-ribitylamino)uracil phosphatase: ycsE (BSU04040), yitU (BSU11140), ywtE (BSU35850).
(5) New starting compound: D-Ribulose 5-phosphate <=> L-3,4-Dihydroxybutan-2-one 4-phosphate. D-Ribulose 5-phosphate <=> L-3,4-Dihydroxybutan-2-one 4-phosphate + Formate (R07281, EC 4.1.99.12). Catalysed by 3,4-dihydroxy 2-butanone 4-phosphate synthase / GTP cyclohydrolase II: ribA.
(6) 5-Amino-6-(1-D-ribitylamino)uracil + L-3,4-Dihydroxybutan-2-one 4-phosphate <=> 6,7-Dimethyl-8-(D-ribityl)lumazine. 5-Amino-6-(1-D-ribitylamino)uracil + L-3,4-Dihydroxybutan-2-one 4-phosphate <=> 6,7-Dimethyl-8-(D-ribityl)lumazine + 2 H2O + Orthophosphate (R04457, EC 2.5.1.78). Catalysed by 6,7-dimethyl-8-ribityllumazine synthase: ribH (BSU23250).
(7) 6,7-Dimethyl-8-(D-ribityl)lumazine <=> Riboflavin. 2 6,7-Dimethyl-8-(D-ribityl)lumazine <=> Riboflavin + 5-Amino-6-(1-D-ribitylamino)uracil (R00066, EC 2.5.1.9). Catalysed by riboflavin synthase: ribE (BSU23270).
(8) Riboflavin <=> FMN. ATP + Riboflavin <=> ADP + FMN (R00549, EC 2.7.1.26). Catalysed by riboflavin kinase: rbfK (BSU29300); riboflavin kinase / FMN adenylyltransferase: ribC (BSU16670).
(9) FMN <=> FAD. ATP + FMN <=> Diphosphate + FAD (R00161, EC 2.7.7.2). Catalysed by riboflavin kinase / FMN adenylyltransferase: ribC.

Reaction sequence 4
(1) Chorismate <=> Isochorismate (R01717, EC 5.4.4.2). Catalysed by isochorismate synthase: dhbC (BSU31990); menaquinone-specific isochorismate synthase: menF (BSU30830).
(2) Isochorismate <=> 2-Succinyl-5-enolpyruvyl-6-hydroxy-3-cyclohexene-1-carboxylate. Isochorismate + 2-Oxoglutarate <=> 2-Succinyl-5-enolpyruvyl-6-hydroxy-3-cyclohexene-1-carboxylate + CO2 (R08165, EC 2.2.1.9). Catalysed by 2-succinyl-5-enolpyruvyl-6-hydroxy-3-cyclohexene-1-carboxylate synthase: menD (BSU30820).
(3) 2-Succinyl-5-enolpyruvyl-6-hydroxy-3-cyclohexene-1-carboxylate <=> (1R,6R)-6-Hydroxy-2-succinylcyclohexa-2,4-diene-1-carboxylate. 2-Succinyl-5-enolpyruvyl-6-hydroxy-3-cyclohexene-1-carboxylate <=> (1R,6R)-6-Hydroxy-2-succinylcyclohexa-2,4-diene-1-carboxylate + Pyruvate (R08166, EC 4.2.99.20). Catalysed by 2-succinyl-6-hydroxy-2,4-cyclohexadiene-1-carboxylate synthase: ytxM (BSU30810).
(4) (1R,6R)-6-Hydroxy-2-succinylcyclohexa-2,4-diene-1-carboxylate <=> 2-Succinylbenzoate. 2-Succinylbenzoate + H2O <=> (1R,6R)-6-Hydroxy-2-succinylcyclohexa-2,4-diene-1-carboxylate (R04031, EC 4.2.1.113). Catalysed by o-succinylbenzoate synthase: menC (BSU30780).
(5) 2-Succinylbenzoate <=> 2-Succinylbenzoyl-CoA. ATP + 2-Succinylbenzoate + CoA <=> AMP + Diphosphate + 2-Succinylbenzoyl-CoA (R04030, EC 6.2.1.26). Catalysed by o-succinylbenzoate---CoA ligase: menE (BSU30790).
(6) 2-Succinylbenzoyl-CoA <=> 1,4-Dihydroxy-2-naphthoyl-CoA. 2-Succinylbenzoyl-CoA <=> 1,4-Dihydroxy-2-naphthoyl-CoA + H2O (R07263, EC 4.1.3.36). Catalysed by naphthoate synthase: menB (BSU30800).
(7) 1,4-Dihydroxy-2-naphthoyl-CoA <=> 1,4-Dihydroxy-2-naphthoate. 1,4-Dihydroxy-2-naphthoyl-CoA + H2O <=> 1,4-Dihydroxy-2-naphthoate + CoA (R07262, EC 3.1.2.28). Catalysed by 1,4-dihydroxy-2-naphthoyl-CoA hydrolase: yuxO (BSU31670).
(8) 1,4-Dihydroxy-2-naphthoate + all-trans-Polyprenyl diphosphate <=> Demethylmenaquinol. all-trans-Polyprenyl diphosphate + 1,4-Dihydroxy-2-naphthoate <=> Demethylmenaquinol + Diphosphate + CO2 (R10757, EC 2.5.1.74). Catalysed by 1,4-dihydroxy-2-naphthoate polyprenyltransferase: menA (BSU38490).
(9) Demethylmenaquinol <=> Menaquinol. Demethylmenaquinol + S-Adenosyl-L-methionine <=> Menaquinol + S-Adenosyl-L-homocysteine (R09736, EC 2.1.1.163). Catalysed by demethylmenaquinone methyltransferase / 2-methoxy-6-polyprenyl-1,4-benzoquinol methylase: ubiE (BSU22750).

Reaction sequence 5
(1) D-Glyceraldehyde 3-phosphate + Pyruvate <=> 1-Deoxy-D-xylulose 5-phosphate. Pyruvate + D-Glyceraldehyde 3-phosphate <=> 1-Deoxy-D-xylulose 5-phosphate + CO2 (R05636, EC 2.2.1.7). Catalysed by 1-deoxy-D-xylulose-5-phosphate synthase: dxs (BSU24270).
(2) 1-Deoxy-D-xylulose 5-phosphate <=> 2-C-Methyl-D-erythritol 4-phosphate. 2-C-Methyl-D-erythritol 4-phosphate + NADP+ <=> 1-Deoxy-D-xylulose 5-phosphate + NADPH + H+ (R05688, EC 1.1.1.267). Catalysed by 1-deoxy-D-xylulose-5-phosphate reductoisomerase: dxr (BSU16550).
(3) 2-C-Methyl-D-erythritol 4-phosphate <=> 4-(Cytidine 5'-diphospho)-2-C-methyl-D-erythritol. 2-C-Methyl-D-erythritol 4-phosphate + CTP <=> 4-(Cytidine 5'-diphospho)-2-C-methyl-D-erythritol + Diphosphate (R05633, EC 2.7.7.60). Catalysed by 2-C-methyl-D-erythritol 4-phosphate cytidylyltransferase: ispD (BSU00900).
(4) 4-(Cytidine 5'-diphospho)-2-C-methyl-D-erythritol <=> 2-Phospho-4-(cytidine 5'-diphospho)-2-C-methyl-D-erythritol. 4-(Cytidine 5'-diphospho)-2-C-methyl-D-erythritol + ATP <=> 2-Phospho-4-(cytidine 5'-diphospho)-2-C-methyl-D-erythritol + ADP (R05634, EC 2.7.1.148). Catalysed by 4-diphosphocytidyl-2-C-methyl-D-erythritol kinase: ipk (BSU00460).
(5) 2-Phospho-4-(cytidine 5'-diphospho)-2-C-methyl-D-erythritol <=> 2-C-Methyl-D-erythritol 2,4-cyclodiphosphate. 2-Phospho-4-(cytidine 5'-diphospho)-2-C-methyl-D-erythritol <=> 2-C-Methyl-D-erythritol 2,4-cyclodiphosphate + CMP (R05637, EC 4.6.1.12). Catalysed by 2-C-methyl-D-erythritol 2,4-cyclodiphosphate synthase: ispF (BSU00910).
(6) 2-C-Methyl-D-erythritol 2,4-cyclodiphosphate <=> 1-Hydroxy-2-methyl-2-butenyl 4-diphosphate. 2-C-Methyl-D-erythritol 2,4-cyclodiphosphate + 2 Reduced ferredoxin <=> 1-Hydroxy-2-methyl-2-butenyl 4-diphosphate + H2O + 2 Oxidized ferredoxin (R08689, EC 1.17.7.1). Catalysed by (E)-4-hydroxy-3-methylbut-2-enyl-diphosphate synthase: ispG (BSU25070). Alternatively: 1-Hydroxy-2-methyl-2-butenyl 4-diphosphate + H2O + Oxidized flavodoxin <=> 2-C-Methyl-D-erythritol 2,4-cyclodiphosphate + Reduced flavodoxin (R10859, EC 1.17.7.3). Catalysed by (E)-4-hydroxy-3-methylbut-2-enyl-diphosphate synthase: ispG.
(7) 1-Hydroxy-2-methyl-2-butenyl 4-diphosphate <=> Isopentenyl diphosphate. 1-Hydroxy-2-methyl-2-butenyl 4-diphosphate + 2 Reduced ferredoxin + 2 H+ <=> Isopentenyl diphosphate + 2 Oxidized ferredoxin + H2O (R05884, EC 1.17.7.4). Catalysed by 4-hydroxy-3-methylbut-2-en-1-yl diphosphate reductase: ispH (BSU25160).
(8) Isopentenyl diphosphate <=> Dimethylallyl diphosphate (R01123, EC 5.3.3.2). Catalysed by isopentenyl-diphosphate Delta-isomerase: fni (BSU22870).

Reaction sequence 6
(1) L-Glutamyl-tRNA(Glu) <=> (S)-4-Amino-5-oxopentanoate. L-Glutamyl-tRNA(Glu) + NADPH + H+ <=> (S)-4-Amino-5-oxopentanoate + tRNA(Glu) + NADP+ (R04109, EC 1.2.1.70). Catalysed by glutamyl-tRNA reductase: hemA (BSU28170).
(2) (S)-4-Amino-5-oxopentanoate <=> 5-Aminolevulinate. 5-Aminolevulinate <=> (S)-4-Amino-5-oxopentanoate (R02272, EC 5.4.3.8). Catalysed by glutamate-1-semialdehyde 2,1-aminomutase: gsaB (BSU08710), hemL (BSU28120).
(3) 5-Aminolevulinate <=> Porphobilinogen. 2 5-Aminolevulinate <=> Porphobilinogen + 2 H2O (R00036, EC 4.2.1.24). Catalysed by porphobilinogen synthase: hemB (BSU28130).
(4) Porphobilinogen <=> Hydroxymethylbilane. 4 Porphobilinogen + H2O <=> Hydroxymethylbilane + 4 Ammonia (R00084, EC 2.5.1.61). Catalysed by hydroxymethylbilane synthase: hemC (BSU28150).
(5) Hydroxymethylbilane <=> Uroporphyrinogen III. Hydroxymethylbilane <=> Uroporphyrinogen III + H2O (R03165, EC 4.2.1.75). Catalysed by uroporphyrinogen-III synthase: hemD (BSU12230), hemD (BSU28140); uroporphyrinogen III methyltransferase / synthase: nasF (BSU03280).
(6) Uroporphyrinogen III <=> Precorrin 2. 2 S-Adenosyl-L-methionine + Uroporphyrinogen III <=> 2 S-Adenosyl-L-homocysteine + Precorrin 2 (R03194, EC 2.1.1.107). Catalysed by uroporphyrin-III C-methyltransferase: sumT (BSU15610); uroporphyrinogen III methyltransferase / synthase: nasF.
(7) Precorrin 2 <=> Sirohydrochlorin. Precorrin 2 + NAD+ <=> Sirohydrochlorin + NADH + H+ (R03947, EC 1.3.1.76). Catalysed by precorrin-2 dehydrogenase: sirC (BSU15630).
(8) Sirohydrochlorin <=> Siroheme. Siroheme + 2 H+ <=> Fe2+ + Sirohydrochlorin (R02864, EC 4.99.1.4). Catalysed by sirohydrochlorin ferrochelatase: sirB (BSU15620).

Reaction sequence 7
(1) Phosphoenolpyruvate + D-Erythrose 4-phosphate <=> 2-Dehydro-3-deoxy-D-arabino-heptonate 7-phosphate. Phosphoenolpyruvate + D-Erythrose 4-phosphate + H2O <=> 2-Dehydro-3-deoxy-D-arabino-heptonate 7-phosphate + Orthophosphate (R01826, EC 2.5.1.54). Catalysed by 3-deoxy-7-phosphoheptulonate synthase / chorismate mutase: aroA (BSU29750).
(2) 2-Dehydro-3-deoxy-D-arabino-heptonate 7-phosphate <=> 3-Dehydroquinate. 2-Dehydro-3-deoxy-D-arabino-heptonate 7-phosphate <=> 3-Dehydroquinate + Orthophosphate (R03083, EC 4.2.3.4). Catalysed by 3-dehydroquinate synthase: aroB (BSU22700).
(3) 3-Dehydroquinate <=> 3-Dehydroshikimate. 3-Dehydroquinate <=> 3-Dehydroshikimate + H2O (R03084, EC 4.2.1.10). Catalysed by 3-dehydroquinate dehydratase I: aroD (BSU23080); 3-dehydroquinate dehydratase II: yqhS (BSU24470).
(4) 3-Dehydroshikimate <=> Shikimate. Shikimate + NADP+ <=> 3-Dehydroshikimate + NADPH + H+ (R02413, EC 1.1.1.25). Catalysed by shikimate dehydrogenase: aroE (BSU25660).
(5) Shikimate <=> Shikimate 3-phosphate. ATP + Shikimate <=> ADP + Shikimate 3-phosphate (R02412, EC 2.7.1.71). Catalysed by shikimate kinase: aroK (BSU03150).
(6) Shikimate 3-phosphate <=> 5-O-(1-Carboxyvinyl)-3-phosphoshikimate. Phosphoenolpyruvate + Shikimate 3-phosphate <=> Orthophosphate + 5-O-(1-Carboxyvinyl)-3-phosphoshikimate (R03460, EC 2.5.1.19). Catalysed by 3-phosphoshikimate 1-carboxyvinyltransferase: aroE (BSU22600).
(7) 5-O-(1-Carboxyvinyl)-3-phosphoshikimate <=> Chorismate. 5-O-(1-Carboxyvinyl)-3-phosphoshikimate <=> Chorismate + Orthophosphate (R01714, EC 4.2.3.5). Catalysed by chorismate synthase: aroF (BSU22710).

Reaction sequence 8
(1) L-Aspartate <=> 4-Phospho-L-aspartate. ATP + L-Aspartate <=> ADP + 4-Phospho-L-aspartate (R00480, EC 2.7.2.4). Catalysed by aspartate kinase: yclM (BSU03790), dapG (BSU16760), lysC (BSU28470).
(2) 4-Phospho-L-aspartate <=> L-Aspartate 4-semialdehyde. L-Aspartate 4-semialdehyde + Orthophosphate + NADP+ <=> 4-Phospho-L-aspartate + NADPH + H+ (R02291, EC 1.2.1.11). Catalysed by aspartate-semialdehyde dehydrogenase: asd (BSU16750).
(3) L-Aspartate 4-semialdehyde <=> L-Homoserine. L-Homoserine + NAD+ <=> L-Aspartate 4-semialdehyde + NADH + H+ (R01773, EC 1.1.1.3). Catalysed by homoserine dehydrogenase: hom (BSU32260). Alternatively: L-Homoserine + NADP+ <=> L-Aspartate 4-semialdehyde + NADPH + H+ (R01775, EC 1.1.1.3). Catalysed by homoserine dehydrogenase: hom.
(4) L-Homoserine <=> O-Phospho-L-homoserine. ATP + L-Homoserine <=> ADP + O-Phospho-L-homoserine (R01771, EC 2.7.1.39). Catalysed by homoserine kinase: thrB (BSU32240).
(5) O-Phospho-L-homoserine <=> L-Threonine. O-Phospho-L-homoserine + H2O <=> L-Threonine + Orthophosphate (R01466, EC 4.2.3.1). Catalysed by threonine synthase: thrC (BSU32250).

Reaction sequence 9 (genes listed for only part of it)
(1) Prephenate <=> 3-[(4R)-4-Hydroxycyclohexa-1,5-dien-1-yl]-2-oxopropanoate. Prephenate <=> 3-[(4R)-4-Hydroxycyclohexa-1,5-dien-1-yl]-2-oxopropanoate + CO2 (R10934, EC 4.1.1.100). Catalysed by prephenate decarboxylase: bacA (BSU37740).
(2) 3-[(4R)-4-Hydroxycyclohexa-1,5-dien-1-yl]-2-oxopropanoate <=> 3-[(1E,4R)-4-Hydroxycyclohex-2-en-1-ylidene]-2-oxopropanoate (R11065, EC 5.3.3.19). Catalysed by 3-[(4R)-4-hydroxycyclohexa-1,5-dien-1-yl]-2-oxopropanoate isomerase: bacB (BSU37730).
(3) 3-[(1E,4R)-4-Hydroxycyclohex-2-en-1-ylidene]-2-oxopropanoate => (3E)-3-[(1R,5R,6S)-5-Hydroxy-7-oxabicyclo[4.1.0]heptan-2-ylidene]-2-oxopropanoate. Reaction R11066. No gene is listed for this step.
(4) (3E)-3-[(1R,5R,6S)-5-Hydroxy-7-oxabicyclo[4.1.0]heptan-2-ylidene]-2-oxopropanoate <=> 3-[(1R,2S,5R,6S)-5-Hydroxy-7-oxabicyclo[4.1.0]heptan-2-yl]-2-oxopropanoate. (3E)-3-[(1R,5R,6S)-5-Hydroxy-7-oxabicyclo[4.1.0]heptan-2-ylidene]-2-oxopropanoate + NADH + H+ <=> 3-[(1R,2S,5R,6S)-5-Hydroxy-7-oxabicyclo[4.1.0]heptan-2-yl]-2-oxopropanoate + NAD+ (R11067). Catalysed by bacilysin biosynthesis oxidoreductase BacG: ywfH (BSU37680).
(5) 3-[(1R,2S,5R,6S)-5-Hydroxy-7-oxabicyclo[4.1.0]heptan-2-yl]-2-oxopropanoate <=> L-Dihydroanticapsin. 3-[(1R,2S,5R,6S)-5-Hydroxy-7-oxabicyclo[4.1.0]heptan-2-yl]-2-oxopropanoate + L-Phenylalanine <=> L-Dihydroanticapsin + Phenylpyruvate (R11068). Catalysed by bacilysin biosynthesis transaminase BacF: ywfG (BSU37690).
(6) L-Dihydroanticapsin <=> L-Anticapsin. L-Dihydroanticapsin + NAD+ <=> L-Anticapsin + NADH + H+ (R10917, EC 1.1.1.385). Catalysed by dihydroanticapsin dehydrogenase: bacC (BSU37720).
(7) L-Anticapsin <=> Bacilysin. L-Anticapsin + L-Alanine + ATP <=> Bacilysin + Orthophosphate + ADP (R11064, EC 6.3.2.49). Catalysed by L-alanine-L-anticapsin ligase: bacD (BSU37710).

Reaction sequence 10
(1) L-Valine <=> 3-Methyl-2-oxobutanoic acid. Reaction R01214 (ybgE, ywaA), as in step 5 of reaction sequence 1.
(2) 3-Methyl-2-oxobutanoic acid <=> 2-Dehydropantoate. 5,10-Methylenetetrahydrofolate + 3-Methyl-2-oxobutanoic acid + H2O <=> Tetrahydrofolate + 2-Dehydropantoate (R01226, EC 2.1.2.11). Catalysed by 3-methyl-2-oxobutanoate hydroxymethyltransferase: panB (BSU22430).
(3) 2-Dehydropantoate <=> (R)-Pantoate. (R)-Pantoate + NADP+ <=> 2-Dehydropantoate + NADPH + H+ (R02472, EC 1.1.1.169). Catalysed by 2-dehydropantoate 2-reductase: ykpB (BSU14440), ylbQ (BSU15110).
(4) New starting compound: L-Aspartate <=> beta-Alanine. L-Aspartate <=> beta-Alanine + CO2 (R00489, EC 4.1.1.11). Catalysed by aspartate 1-decarboxylase: panD (BSU22410).
(5) (R)-Pantoate + beta-Alanine <=> Pantothenate. ATP + (R)-Pantoate + beta-Alanine <=> AMP + Diphosphate + Pantothenate (R02473, EC 6.3.2.1). Catalysed by pantoate--beta-alanine ligase: panC (BSU22420).

Reaction sequence 11
(1) 3-Methyl-2-oxobutanoic acid + Acetyl-CoA <=> alpha-Isopropylmalate. alpha-Isopropylmalate + CoA <=> Acetyl-CoA + 3-Methyl-2-oxobutanoic acid + H2O (R01213, EC 2.3.3.13). Catalysed by 2-isopropylmalate synthase: leuA (BSU28280).
(2) alpha-Isopropylmalate <=> (2R,3S)-3-Isopropylmalate. alpha-Isopropylmalate <=> 2-Isopropylmaleate + H2O (R03968, EC 4.2.1.33). Catalysed by 3-isopropylmalate/(R)-2-methylmalate dehydratase large subunit: leuC (BSU28260); 3-isopropylmalate/(R)-2-methylmalate dehydratase small subunit: leuD (BSU28250). Then: (2R,3S)-3-Isopropylmalate <=> 2-Isopropylmaleate + H2O (R04001, EC 4.2.1.33). Catalysed by 3-isopropylmalate/(R)-2-methylmalate dehydratase large subunit: leuC; 3-isopropylmalate/(R)-2-methylmalate dehydratase small subunit: leuD.
(3) (2R,3S)-3-Isopropylmalate => 4-Methyl-2-oxopentanoate. (2R,3S)-3-Isopropylmalate + NAD+ <=> (2S)-2-Isopropyl-3-oxosuccinate + NADH + H+ (R04426, EC 1.1.1.85). Catalysed by 3-isopropylmalate dehydrogenase: leuB (BSU28270). Then: 4-Methyl-2-oxopentanoate + CO2 <=> (2S)-2-Isopropyl-3-oxosuccinate (R01652). Non-enzymatic.

Reaction sequence 12
(1) D-Glucose 1-phosphate <=> dTDP-glucose. dTTP + D-Glucose 1-phosphate <=> Diphosphate + dTDP-glucose (R02328, EC 2.7.7.24). Catalysed by glucose-1-phosphate thymidylyltransferase: spsI (BSU37840).
(2) dTDP-glucose <=> dTDP-4-oxo-6-deoxy-D-glucose. dTDP-glucose <=> dTDP-4-oxo-6-deoxy-D-glucose + H2O (R06513, EC 4.2.1.46). Catalysed by dTDP-glucose 4,6-dehydratase: spsJ (BSU37830).
(3) dTDP-4-oxo-6-deoxy-D-glucose <=> dTDP-4-dehydro-beta-L-rhamnose (R06514, EC 5.1.3.13). Catalysed by dTDP-4-dehydrorhamnose 3,5-epimerase: spsL (BSU37810).
(4) dTDP-4-dehydro-beta-L-rhamnose <=> dTDP-L-rhamnose. dTDP-L-rhamnose + NADP+ <=> dTDP-4-dehydro-beta-L-rhamnose + NADPH + H+ (R02777, EC 1.1.1.133). Catalysed by dTDP-4-dehydrorhamnose reductase: spsK (BSU37820).

Reaction sequence 13
(1) Dimethylallyl diphosphate + Isopentenyl diphosphate <=> Geranyl diphosphate. Dimethylallyl diphosphate + Isopentenyl diphosphate <=> Diphosphate + Geranyl diphosphate (R01658, EC 2.5.1.1). Catalysed by geranylgeranyl diphosphate synthase, type II: ispA (BSU24280).
(2) Geranyl diphosphate + Isopentenyl diphosphate <=> trans,trans-Farnesyl diphosphate. Geranyl diphosphate + Isopentenyl diphosphate <=> Diphosphate + trans,trans-Farnesyl diphosphate (R02003, EC 2.5.1.10). Catalysed by geranylgeranyl diphosphate synthase, type II: ispA.
(3) trans,trans-Farnesyl diphosphate + Isopentenyl diphosphate <=> Geranylgeranyl diphosphate. trans,trans-Farnesyl diphosphate + Isopentenyl diphosphate <=> Diphosphate + Geranylgeranyl diphosphate (R02061, EC 2.5.1.29). Catalysed by geranylgeranyl diphosphate synthase, type II: ispA.

Reaction sequence 14
(1) D-Glucose 6-phosphate <=> 3-Dehydro-D-glucose 6-phosphate. D-Glucose 6-phosphate + NAD+ <=> 3-Dehydro-D-glucose 6-phosphate + NADH + H+ (R10519, EC 1.1.1.361). Catalysed by glucose-6-phosphate 3-dehydrogenase: ntdC (BSU10530).
(2) 3-Dehydro-D-glucose 6-phosphate <=> Kanosamine 6-phosphate. Kanosamine 6-phosphate + 2-Oxoglutarate <=> 3-Dehydro-D-glucose 6-phosphate + L-Glutamate (R10698, EC 2.6.1.104). Catalysed by 3-dehydro-glucose-6-phosphate---glutamate transaminase: ntdA (BSU10550).
(3) Kanosamine 6-phosphate <=> Kanosamine. Kanosamine 6-phosphate + H2O <=> Kanosamine + Orthophosphate (R10547, EC 3.1.3.92). Catalysed by kanosamine-6-phosphate phosphatase: ntdB (BSU10540).

Reaction sequence 15
(1) L-Serine <=> O-Acetyl-L-serine. L-Serine + Acetyl-CoA <=> O-Acetyl-L-serine + CoA (R00586, EC 2.3.1.30). Catalysed by serine O-acetyltransferase: cysE (BSU00930).
(2) O-Acetyl-L-serine + Hydrogen sulfide <=> L-Cysteine. O-Acetyl-L-serine + Hydrogen sulfide <=> L-Cysteine + Acetate (R00897, EC 2.5.1.47). Catalysed by cysteine synthase: cysK (BSU00730), ytkP (BSU29970).

Reaction sequence 16 (genes listed for only part of it)
(1) L-Glutamate <=> L-Glutamyl-tRNA(Glu). Reaction R05578. No gene is listed for this step.
(2) L-Glutamyl-tRNA(Glu) <=> (S)-4-Amino-5-oxopentanoate. Reaction R04109 (hemA), as in step 1 of reaction sequence 6.
(3) (S)-4-Amino-5-oxopentanoate <=> 5-Aminolevulinate. Reaction R02272 (gsaB, hemL), as in step 2 of reaction sequence 6.
(4) 5-Aminolevulinate <=> Porphobilinogen. Reaction R00036 (hemB), as in step 3 of reaction sequence 6.
(5) Porphobilinogen <=> Hydroxymethylbilane. Reaction R00084 (hemC), as in step 4 of reaction sequence 6.
(6) Hydroxymethylbilane <=> Uroporphyrinogen III. Reaction R03165 (hemD, nasF), as in step 5 of reaction sequence 6.
(7) Uroporphyrinogen III <=> Coproporphyrinogen III. Uroporphyrinogen III <=> Coproporphyrinogen III + 4 CO2 (R03197, EC 4.1.1.37). Catalysed by uroporphyrinogen decarboxylase: hemE (BSU10120).
(8) Coproporphyrinogen III <=> Protoporphyrinogen IX. Coproporphyrinogen III + 2 S-Adenosyl-L-methionine <=> Protoporphyrinogen IX + 2 CO2 + 2 L-Methionine + 2 5'-Deoxyadenosine (R06895, EC 1.3.98.3). Catalysed by oxygen-independent coproporphyrinogen III oxidase: hemZ (BSU09840), hemN (BSU25500).
(9) Protoporphyrinogen IX <=> Protoporphyrin. Protoporphyrinogen IX + 3 Oxygen <=> Protoporphyrin + 3 Hydrogen peroxide (R03222, EC 1.3.3.4). Catalysed by protoporphyrinogen/coproporphyrinogen III oxidase: hemY (BSU10140).
(10) Protoporphyrin <=> Heme. Protoporphyrin + Fe2+ <=> Heme + 2 H+ (R00310, EC 4.98.1.1). Catalysed by protoporphyrin/coproporphyrin ferrochelatase: hemH (BSU10130).

Reaction sequence 17
(1) L-Aspartate <=> 4-Phospho-L-aspartate. Reaction R00480 (yclM, dapG, lysC), as in step 1 of reaction sequence 8.
(2) 4-Phospho-L-aspartate <=> L-Aspartate 4-semialdehyde. Reaction R02291 (asd), as in step 2 of reaction sequence 8.

Name of this pathway: Biosynthesis of secondary metabolites - Bacillus subtilis subsp. subtilis 168
KEGG pathway bsu01110
Class: Pathway map
